Parageobacillus_toebii_MAG_03__testmultiplegenomes_RAST_fbamodel_SEED_model (TheMEMOLab/SalmonMicrobialGenomeAtlas_SMGA): biotin biosynthesis I
Organism: Parageobacillus toebii
5 reactions and 4 genes.
The model file names no subsystems; reactions are grouped by the subsystem or pathway that their identifiers have in BiGG, VMH, KEGG or MetaCyc, so a group may be only a fragment of its pathway.

- NADPH + H+ + Enoylglutaryl-ACP-methyl-esters <=> NADP + Glutaryl-ACP-methyl-esters in the cytosol_0. RXN-11478 (EC 1.3.1.10), encoded by Parageobacillus_toebii_MAG_03__testmultiplegenomes.RAST.CDS.95.
- Malonyl-acyl-carrierprotein- + Malonyl-acp-methyl-ester <=> CO2 + ACP + 3-Ketoglutaryl-ACP-methyl-ester in the cytosol_0. 3 oxo glutaryl acp methyl ester synthase, encoded by Parageobacillus_toebii_MAG_03__testmultiplegenomes.RAST.CDS.2236.
- NADPH + H+ + 3-Ketoglutaryl-ACP-methyl-ester <=> NADP + 3-Hydroxyglutaryl-ACP-methyl-ester in the cytosol_0. 3-oxo-glutaryl-[acp] methyl ester reductase (EC 1.1.1.100), encoded by Parageobacillus_toebii_MAG_03__testmultiplegenomes.RAST.CDS.2709.
- NADPH + H+ + 3-Ketopimeloyl-ACP-methyl-esters <=> NADP + 3-hydroxypimeloyl-ACP-methyl-esters in the cytosol_0. 3-oxo-pimeloyl-[acp] methyl ester reductase (EC 1.1.1.100), encoded by Parageobacillus_toebii_MAG_03__testmultiplegenomes.RAST.CDS.2709.
- 2 S-Adenosyl-L-methionine + L-Cysteine + Dethiobiotin => L-Alanine + 2 L-Methionine + BIOT + 2 5'-Deoxyadenosine in the cytosol_0. biotin synthase (EC 2.8.1.6), encoded by Parageobacillus_toebii_MAG_03__testmultiplegenomes.RAST.CDS.2902.